AGORA 1.03 Enterobacter aerogenes KCTC 2190: Thiamine metabolism
Organism: Enterobacter aerogenes KCTC 2190
11 reactions and 9 genes.

reaction | equation | compartment | EC | gene rule | PMID
AHMMPS: 4-amino-5-hydroxymethyl-2-methylpyrimidine synthetase | 5-amino-1-(5-phospho-D-ribosyl)imidazole + H2O -> 4-Amino-5-hydroxymethyl-2-methylpyrimidine + glycolaldehyde + 0.5 O2 + phosphate | cytosol | - | g.55.peg.795 | -
HMPK1: hydroxymethylpyrimidine kinase (ATP) | 4-Amino-5-hydroxymethyl-2-methylpyrimidine + ATP -> 4-Amino-2-methyl-5-phosphomethylpyrimidine + ADP + H+ | cytosol | 2.7.1.49 | 1028307.3.peg.4690 | -
PMPK: phosphomethylpyrimidine kinase | 4-Amino-2-methyl-5-phosphomethylpyrimidine + ATP -> 2-Methyl-4-amino-5-hydroxymethylpyrimidine diphosphate + ADP | cytosol | 2.7.4.7 | 1028307.3.peg.4690 | -
TMPPP: thiamine-phosphate diphosphorylase | 2-Methyl-4-amino-5-hydroxymethylpyrimidine diphosphate + 4-Methyl-5-(2-phosphoethyl)-thiazole + H+ -> Diphosphate + Thiamin monophosphate | cytosol | 2.5.1.3 | 1028307.3.peg.1626 | -
TMPK: thiamine-phosphate kinase | ATP + Thiamin monophosphate -> ADP + Thiamine diphosphate | cytosol | 2.7.4.16 | g.55.peg.1696 | -
AMPMS2: 4-amino-2-methyl-5-phosphomethylpyrimidine synthetase | 5-amino-1-(5-phospho-D-ribosyl)imidazole + H2O + NAD+ -> 4-Amino-2-methyl-5-phosphomethylpyrimidine + 2 Formate + 3 H+ + NADH | cytosol | - | 1028307.3.peg.1627 | -
THZPSN: thiazole phosphate synthesis | ATP + L-cysteine + 1-deoxy-D-xylulose 5-phosphate + L-tyrosine -> 4-Hydroxy-benzyl alcohol + 4-Methyl-5-(2-phosphoethyl)-thiazole + L-alanine + AMP + CO2 + H2O + H+ + Diphosphate | cytosol | - | 1028307.3.peg.1624 | -
TMDPK: Thiamin Pyrophosphokinase (Ec 2.7.6.2) | ATP + Thiamin -> AMP + H+ + Thiamine diphosphate | cytosol | 2.7.6.2 | - | -
TMK: thiamine kinase | ATP + Thiamin -> ADP + H+ + Thiamin monophosphate | cytosol | 2.7.1.89 | g.55.peg.2449 | -
TMN: thiaminase | H2O + Thiamin -> 4-Amino-5-hydroxymethyl-2-methylpyrimidine + 4-Methyl-5-(2-hydroxyethyl)-thiazole + H+ | cytosol | 3.5.99.2 | g.55.peg.1606 | -
HETZK: hydroxyethylthiazole kinase | 4-Methyl-5-(2-hydroxyethyl)-thiazole + ATP -> 4-Methyl-5-(2-phosphoethyl)-thiazole + ADP + H+ | cytosol | 2.7.1.50 | g.55.peg.4284 | -

Genes: g.55.peg.795, 1028307.3.peg.1627, g.55.peg.4284, 1028307.3.peg.4690, 1028307.3.peg.1624, g.55.peg.2449, g.55.peg.1606, g.55.peg.1696, 1028307.3.peg.1626